Pentose and glucuronate interconversions - Methanosarcina mazei S-6
KEGG pathway mmj00040
Organism: Methanosarcina mazei S-6 (Prokaryotes > Archaea > Methanobacteriota > Methanosarcina)
Genes are placed on KEGG's reference pathway by orthology. The organism may not use every step.
Class: Metabolism > Carbohydrate metabolism

Reactions
* UDP-glucose <=> UDP-glucuronate. UDP-glucose + H2O + 2 NAD+ <=> UDP-glucuronate + 2 NADH + 2 H+ (R00286, EC 1.1.1.22). Catalysed by UDPglucose 6-dehydrogenase: MSMAS_0172.
* D-Glucose 1-phosphate => UDP-glucose. UTP + D-Glucose 1-phosphate <=> Diphosphate + UDP-glucose (R00289, EC 2.7.7.9). Catalysed by UTP--glucose-1-phosphate uridylyltransferase: MSMAS_0171.
* 2,5-Dioxopentanoate => 2-Oxoglutarate. 2,5-Dioxopentanoate + NAD+ + H2O <=> 2-Oxoglutarate + NADH + H+ (R11768, EC 1.2.1.-). Catalysed by alpha-ketoglutaric semialdehyde dehydrogenase: MSMAS_1280.
* D-Ribulose 1-phosphate <=> Glycerone phosphate + Glycolaldehyde (R12696, EC 4.1.2.17). Catalysed by L-fuculose-phosphate aldolase: MSMAS_3133.
